KBase model GCF_000974425.1: Peptidoglycan biosynthesis
Organism: Spirosoma radiotolerans
5 reactions and 3 genes.
The model file names no subsystems; reactions are grouped by the subsystem or pathway that their identifiers have in BiGG, VMH, KEGG or MetaCyc, so a group may be only a fragment of its pathway.

reaction | equation | compartment | EC | gene rule | PMID
Undecaprenyl-diphosphate phosphohydrolase | H2O + Bactoprenyl diphosphate => Phosphate + 2 H+ + Undecaprenylphosphate | cytosol | 3.6.1.27 | SD10_RS18740 | -
UDPMurAc(oyl-L-Ala-D-gamma-Glu-L-Lys-D-Ala-D-Ala):undecaprenyl-phosphate phospho-N-acetylmuramoyl-pentapeptide-transferase | Undecaprenylphosphate + UDPMurAc(oyl-L-Ala-D-gamma-Glu-L-Lys-D-Ala-D-Ala) <=> UMP + MurAc(oyl-L-Ala-D-gamma-Glu-L-Lys-D-Ala-D-Ala)-diphospho- undecaprenol | cytosol | 2.7.8.13 | SD10_RS22300 | -
UDP-N-acetylmuramoyl-L-alanyl-gamma-D-glutamyl-meso-2,6-diaminopimeloyl-D-alanyl-D-alanine:undecaprenyl-phosphate phospho-N-acetylmuramoyl-pentapeptide-transferase | Undecaprenylphosphate + UDP-N-acetylmuramoyl-L-alanyl-D-glutamyl-6-carboxy-L-lysyl-D-alanyl- D-alanine <=> UMP + Undecaprenyl-diphospho-N-acetylmuramoyl-L-alanyl-D-glutamyl-meso-2-6-diaminopimeloyl-D-alanyl-D-alanine | cytosol | 2.7.8.13 | SD10_RS22300 | -
UDP-N-acetyl-D-glucosamine:undecaprenyl-diphospho-N-acetylmuramoyl-L-alanyl-gamma-D-glutamyl-meso-2,6-diaminopimeloyl-D-alanyl-D-alanine 4-beta-N-acetylglucosaminlytransferase | UDP-N-acetylglucosamine + Undecaprenyl-diphospho-N-acetylmuramoyl-L-alanyl-D-glutamyl-meso-2-6-diaminopimeloyl-D-alanyl-D-alanine <=> UDP + Undecaprenyl-diphospho-N-acetylmuramoyl--N-acetylglucosamine-L-ala-D-glu-meso-2-6-diaminopimeloyl-D-ala-D-ala | cytosol | 2.4.1.227 | SD10_RS22360 | -
UDP-N-acetyl-D-glucosamine:N-acetyl-alpha-D-muramyl(oyl-L-Ala-gamma-D-Glu-L-Lys-D-Ala-D-Ala)-diphosphoundecaprenol 4-beta-N-acetylglucosaminlytransferase | UDP-N-acetylglucosamine + MurAc(oyl-L-Ala-D-gamma-Glu-L-Lys-D-Ala-D-Ala)-diphospho- undecaprenol <=> UDP + Undecaprenyl-diphospho-N-acetylmuramoyl-(N-acetylglucosamine)-L-alanyl-gamma-D-glutamyl-L-lysyl-D-alanyl-D-alanine | cytosol | 2.4.1.227 | SD10_RS22360 | -